2026097.4 (emmamglass/Gardnerella_Pangenome): Galactose metabolism
Organism: Bifidobacteriaceae bacterium VN002
8 reactions and 11 genes.
The model file names no subsystems; reactions are grouped by the subsystem or pathway that their identifiers have in BiGG, VMH, KEGG or MetaCyc, so a group may be only a fragment of its pathway.
Gene identifiers with a prefix, such as con:TQ29_09885, appear to be sequence matches in KEGG and can belong to other species.

- UDP-glucose <-> UDP-galactose in the cytosol. 4-epimerase (EC 5.1.3.2), encoded by con:TQ29_09885 or gva:HMPREF0424_1119.
- UDP-galactose <-> UDP-D-galacto-1,4-furanose in the cytosol. UDP-D-galactopyranose furanomutase (EC 5.4.99.9), encoded by gvg:HMPREF0421_20414 or lacy:A4V08_23345.
- D-Galactose 1-phosphate + UDP-glucose <-> UDP-galactose + Glucose-1-phosphate in the cytosol. UDPglucose:alpha-D-galactose-1-phosphate uridylyltransferase (EC 2.7.7.12), encoded by gvg:HMPREF0421_21097.
- Sucrose + H2O <-> D-Fructose + ALPHA-D-GLUCOSE in the cytosol. Sucrose Alpha-Glucohydrolase (EC 3.2.1.10, 3.2.1.20, 3.2.1.26), encoded by gwc:GWCH70_0704 or asg:FB03_00225 or gvh:HMPREF9231_0082.
- Stachyose + H2O <-> Manninotriose + D-Fructose in the cytosol. Stachyose Fructohydrolase (EC 3.2.1.26), encoded by asg:FB03_00225.
- Melitose + H2O <-> Melibiose + D-Fructose in the cytosol. Raffinose Fructohydrolase (EC 3.2.1.26), encoded by asg:FB03_00225.
- beta-Lactose + H2O <-> beta D-Galactose + ALPHA-D-GLUCOSE in the cytosol. Lactose galactohydrolase (EC 3.2.1.108), encoded by bbi:BBIF_0507 or lrs:PX52LOC_03356.
- H2O -> beta D-Galactose in the cytosol. Galactan Galactohydrolase (EC 3.2.1.145, 3.2.1.23), encoded by bbi:BBIF_0507 or arh:AHiyo8_44430 or lrs:PX52LOC_03356.